Benzoate degradation in Staphylococcus aureus (strain ECT-R 2)
Subsystem of Path2Models BMID000000142376, a genome-scale metabolic model of Staphylococcus aureus (strain ECT-R 2). It holds 4 reactions and 5 genes.
The model assigns no subsystems; reactions are grouped by the KEGG pathway of their KEGG reaction, so a group may be only a fragment of its pathway. Arrows are two-way because the pipeline did not curate directions.

reaction | equation | compartment | EC | gene rule | PMID
MNXR341_i: Acetyl-CoA:acetyl-CoA C-acetyltransferase | CoA + acetoacetyl-CoA(4-) ⇌ 2 acetyl-CoA(4-) | intracellular | 2.3.1.16, 2.3.1.9 | ECTR2_315 or ECTR2_529 | -
MNXR353_i: acetaldehyde:NAD+ oxidoreductase (CoA-acetylating) | H(+) + NADH(2-) + acetyl-CoA(4-) ⇌ CoA + acetaldehyde + NAD(+) | intracellular | 1.2.1.10 | ECTR2_105 | -
MNXR5688_i: (S)-3-Hydroxybutanoyl-CoA:NADP+ oxidoreductase | H(+) + acetoacetyl-CoA(4-) + NADPH ⇌ (S)-3-hydroxybutanoyl-CoA(4-) + NADP(+) | intracellular | 1.1.1.157, 1.1.1.35 | ECTR2_192 | -
MNXR59574_i: R03966 | (3E)-2-oxohex-3-enedioate ⇌ (3E)-2-oxohex-3-enedioate | intracellular | 5.3.2.-, 5.3.2.6 | ECTR2_1220 | -

Genes: ECTR2_315, ECTR2_529, ECTR2_1220, ECTR2_105, ECTR2_192